Pathway: Metabolic pathways - Sulfurovum sp. NBC37-1 (part 2 of 5)
KEGG pathway sun01100
Organism: Sulfurovum sp. NBC37-1 (Prokaryotes > Bacteria > Campylobacterota > Sulfurovum)
Projected from a reference pathway through KEGG orthologs, so not all of it need apply to this organism.

## Tryptophan biosynthesis, chorismate => tryptophan (module M00023, complete in this genome)
(5) Indoleglycerol phosphate <=> L-Tryptophan. L-Serine + Indoleglycerol phosphate <=> L-Tryptophan + D-Glyceraldehyde 3-phosphate + H2O (R02722, EC 4.2.1.20). Catalysed by tryptophan synthase alpha chain: trpA (SUN_2098); tryptophan synthase beta chain: SUN_0653, SUN_1813.

## Threonine biosynthesis, aspartate => homoserine => threonine (module M00018, complete in this genome)
(1) L-Aspartate <=> 4-Phospho-L-aspartate. Reaction R00480 (SUN_0456), as in step 1 of module M00016.
(2) 4-Phospho-L-aspartate <=> L-Aspartate 4-semialdehyde. Reaction R02291 (SUN_1615), as in step 2 of module M00016.
(3) L-Aspartate 4-semialdehyde <=> L-Homoserine. L-Homoserine + NAD+ <=> L-Aspartate 4-semialdehyde + NADH + H+ (R01773, EC 1.1.1.3). Catalysed by homoserine dehydrogenase: SUN_0225. Alternatively: L-Homoserine + NADP+ <=> L-Aspartate 4-semialdehyde + NADPH + H+ (R01775, EC 1.1.1.3). Catalysed by homoserine dehydrogenase: SUN_0225.
(4) L-Homoserine <=> O-Phospho-L-homoserine. ATP + L-Homoserine <=> ADP + O-Phospho-L-homoserine (R01771, EC 2.7.1.39). Catalysed by homoserine kinase: thrB (SUN_1973).
(5) O-Phospho-L-homoserine <=> L-Threonine. O-Phospho-L-homoserine + H2O <=> L-Threonine + Orthophosphate (R01466, EC 4.2.3.1). Catalysed by threonine synthase: thrC (SUN_1624).

## Denitrification, nitrate => nitrogen (module M00529, complete in this genome)
(1) Nitrate <=> Nitrite. Nitrite + Acceptor + H2O <=> Nitrate + Reduced acceptor (R00798, EC 1.7.99.-). Catalysed by nitrate reductase (cytochrome): napA (SUN_0299); nitrate reductase (cytochrome), electron transfer subunit: napB (SUN_0302).
Alternative to step 1: Nitrate <=> Nitrite. 2 Ferrocytochrome + Nitrate <=> 2 Ferricytochrome + Nitrite + H2O (R03071, EC 1.9.6.1). Catalysed by nitrate reductase (cytochrome): napA.
(2) Nitrite <=> Nitric oxide. Nitric oxide + H2O + Ferricytochrome c <=> Nitrite + Ferrocytochrome c + H+ (R00783, EC 1.7.2.1). Catalysed by nitrite reductase (NO-forming) / hydroxylamine reductase: SUN_0245. Alternatively: Nitric oxide + H2O + Oxidized azurin <=> Nitrite + Reduced azurin + H+ (R00785, EC 1.7.2.1). Catalysed by nitrite reductase (NO-forming) / hydroxylamine reductase: SUN_0245.
(3) Nitric oxide <=> Nitrous oxide. 2 Nitric oxide + 2 Ferrocytochrome c + 2 H+ <=> Nitrous oxide + 2 Ferricytochrome c + H2O (R00294, EC 1.7.2.5). Catalysed by nitric oxide reductase subunit C: SUN_0243; nitric oxide reductase subunit B: SUN_0244.
(4) Nitrous oxide <=> Nitrogen. Nitrogen + 2 Ferricytochrome c + H2O <=> Nitrous oxide + 2 Ferrocytochrome c + 2 H+ (R02804, EC 1.7.2.4). Catalysed by nitrous-oxide reductase: SUN_2179.

## Ornithine biosynthesis, glutamate => ornithine (module M00028, complete in this genome)
(1) L-Glutamate <=> N-Acetyl-L-glutamate. Acetyl-CoA + L-Glutamate <=> CoA + N-Acetyl-L-glutamate (R00259, EC 2.3.1.1). Catalysed by amino-acid N-acetyltransferase: SUN_1222; glutamate N-acetyltransferase / amino-acid N-acetyltransferase: SUN_2160.
(2) N-Acetyl-L-glutamate <=> N-Acetyl-L-glutamate 5-phosphate. ATP + N-Acetyl-L-glutamate <=> ADP + N-Acetyl-L-glutamate 5-phosphate (R02649, EC 2.7.2.8). Catalysed by acetylglutamate kinase: argB (SUN_1628).
(3) N-Acetyl-L-glutamate 5-phosphate <=> N-Acetyl-L-glutamate 5-semialdehyde. N-Acetyl-L-glutamate 5-semialdehyde + Orthophosphate + NADP+ <=> N-Acetyl-L-glutamate 5-phosphate + NADPH + H+ (R03443, EC 1.2.1.38). Catalysed by N-acetyl-gamma-glutamyl-phosphate reductase: argC (SUN_1304).
(4) N-Acetyl-L-glutamate 5-semialdehyde <=> N-Acetylornithine. N-Acetylornithine + 2-Oxoglutarate <=> N-Acetyl-L-glutamate 5-semialdehyde + L-Glutamate (R02283, EC 2.6.1.11). Catalysed by acetylornithine/N-succinyldiaminopimelate aminotransferase: SUN_0591.
(5) N-Acetylornithine <=> L-Ornithine. N-Acetylornithine + L-Glutamate <=> L-Ornithine + N-Acetyl-L-glutamate (R02282, EC 2.3.1.35). Catalysed by glutamate N-acetyltransferase / amino-acid N-acetyltransferase: SUN_2160.

## Guanine ribonucleotide biosynthesis, IMP => GDP,GTP (module M00050, complete in this genome)
(1) IMP <=> Xanthosine 5'-phosphate. IMP + NAD+ + H2O <=> Xanthosine 5'-phosphate + NADH + H+ (R01130, EC 1.1.1.205). Catalysed by IMP dehydrogenase: guaB (SUN_1794).
(2) Xanthosine 5'-phosphate <=> GMP. ATP + Xanthosine 5'-phosphate + Ammonia <=> AMP + Diphosphate + GMP (R01230, EC 6.3.5.2). Catalysed by GMP synthase (glutamine-hydrolysing): guaA (SUN_1897). Alternatively: ATP + Xanthosine 5'-phosphate + L-Glutamine + H2O <=> AMP + Diphosphate + GMP + L-Glutamate (R01231, EC 6.3.5.2). Catalysed by GMP synthase (glutamine-hydrolysing): guaA.
(3) GMP <=> GDP. ATP + GMP <=> ADP + GDP (R00332, EC 2.7.4.8). Catalysed by guanylate kinase: gmk (SUN_2210).
(4) GDP <=> GTP. ATP + GDP <=> ADP + GTP (R00330, EC 2.7.4.6). Catalysed by nucleoside-diphosphate kinase: ndk.

## Pyrimidine ribonucleotide biosynthesis, UMP => UDP/UTP,CDP/CTP (module M00052, complete in this genome)
(1) UMP <=> UDP. ATP + UMP <=> ADP + UDP (R00158, EC 2.7.4.22). Catalysed by uridylate kinase: pyrH (SUN_1747).
(2) UDP <=> UTP. ATP + UDP <=> ADP + UTP (R00156, EC 2.7.4.6). Catalysed by nucleoside-diphosphate kinase: ndk.
(3) UTP <=> CTP. ATP + UTP + Ammonia <=> ADP + Orthophosphate + CTP (R00571, EC 6.3.4.2). Catalysed by CTP synthase: pyrG (SUN_0003). Alternatively: ATP + UTP + L-Glutamine + H2O <=> ADP + Orthophosphate + CTP + L-Glutamate (R00573, EC 6.3.4.2). Catalysed by CTP synthase: pyrG.
(4) CTP <=> CDP. ATP + CDP <=> ADP + CTP (R00570, EC 2.7.4.6). Catalysed by nucleoside-diphosphate kinase: ndk.

## NAD biosynthesis, aspartate => quinolinate => NAD (module M00115, complete in this genome)
(1) L-Aspartate <=> Iminoaspartate. L-Aspartate + Oxygen <=> Iminoaspartate + Hydrogen peroxide (R00481, EC 1.4.3.16). Catalysed by L-aspartate oxidase: SUN_1899.
(2) Iminoaspartate <=> Quinolinate. Quinolinate + 2 H2O + Orthophosphate <=> Iminoaspartate + Glycerone phosphate (R04292, EC 2.5.1.72). Catalysed by quinolinate synthase: nadA (SUN_1980).
(3) Quinolinate <=> Nicotinate D-ribonucleotide. Nicotinate D-ribonucleotide + Diphosphate + CO2 <=> Quinolinate + 5-Phospho-alpha-D-ribose 1-diphosphate (R03348, EC 2.4.2.19). Catalysed by nicotinate-nucleotide pyrophosphorylase (carboxylating): nadC (SUN_1979).
(4) Nicotinate D-ribonucleotide <=> Deamino-NAD+. ATP + Nicotinate D-ribonucleotide <=> Diphosphate + Deamino-NAD+ (R03005, EC 2.7.7.18). Catalysed by nicotinate-nucleotide adenylyltransferase: SUN_2205.
(5) Deamino-NAD+ <=> NAD+. ATP + Deamino-NAD+ + L-Glutamine + H2O <=> AMP + Diphosphate + NAD+ + L-Glutamate (R00257, EC 6.3.5.1). Catalysed by NAD+ synthase (glutamine-hydrolysing): SUN_0674.

## Pentose phosphate pathway, non-oxidative phase, fructose-6P => ribose-5P (module M00007, complete in this genome)
(1) D-Fructose 6-phosphate + D-Glyceraldehyde 3-phosphate <=> D-Erythrose 4-phosphate + D-Xylulose 5-phosphate (R01067, EC 2.2.1.1). Catalysed by transketolase: SUN_0166.
(2) D-Erythrose 4-phosphate + D-Fructose 6-phosphate <=> Sedoheptulose 7-phosphate + D-Glyceraldehyde 3-phosphate. Sedoheptulose 7-phosphate + D-Glyceraldehyde 3-phosphate <=> D-Erythrose 4-phosphate + D-Fructose 6-phosphate (R08575, EC 2.2.1.2). Catalysed by transaldolase: SUN_2063.
(3) Sedoheptulose 7-phosphate + D-Glyceraldehyde 3-phosphate <=> D-Ribose 5-phosphate + D-Xylulose 5-phosphate (R01641, EC 2.2.1.1). Catalysed by transketolase: SUN_0166.
(4) D-Xylulose 5-phosphate <=> D-Ribulose 5-phosphate. D-Ribulose 5-phosphate <=> D-Xylulose 5-phosphate (R01529, EC 5.1.3.1). Catalysed by ribulose-phosphate 3-epimerase: rpe (SUN_2156).
(5) D-Ribulose 5-phosphate <=> D-Ribose 5-phosphate. D-Ribose 5-phosphate <=> D-Ribulose 5-phosphate (R01056, EC 5.3.1.6). Catalysed by ribose 5-phosphate isomerase B: rpiB (SUN_0662).

## Coenzyme A biosynthesis, pantothenate => CoA (module M00120, complete in this genome)
(1) Pantothenate <=> D-4'-Phosphopantothenate. ATP + Pantothenate <=> ADP + D-4'-Phosphopantothenate (R03018, EC 2.7.1.33). Catalysed by type III pantothenate kinase: SUN_0423.
(2) D-4'-Phosphopantothenate <=> (R)-4'-Phosphopantothenoyl-L-cysteine. CTP + D-4'-Phosphopantothenate + L-Cysteine <=> CMP + Diphosphate + (R)-4'-Phosphopantothenoyl-L-cysteine (R04231, EC 6.3.2.5). Catalysed by phosphopantothenoylcysteine decarboxylase / phosphopantothenate---cysteine ligase: dfp (SUN_1837).
(3) (R)-4'-Phosphopantothenoyl-L-cysteine <=> Pantetheine 4'-phosphate. (R)-4'-Phosphopantothenoyl-L-cysteine <=> Pantetheine 4'-phosphate + CO2 (R03269, EC 4.1.1.36). Catalysed by phosphopantothenoylcysteine decarboxylase / phosphopantothenate---cysteine ligase: dfp.
(4) Pantetheine 4'-phosphate <=> Dephospho-CoA. ATP + Pantetheine 4'-phosphate <=> Diphosphate + Dephospho-CoA (R03035, EC 2.7.7.3). Catalysed by pantetheine-phosphate adenylyltransferase: coaD (SUN_1353).
(5) Dephospho-CoA <=> CoA. ATP + Dephospho-CoA <=> ADP + CoA (R00130, EC 2.7.1.24). Catalysed by dephospho-CoA kinase: SUN_2409.

## Biotin biosynthesis, pimeloyl-ACP/CoA => biotin (module M00123, complete in this genome)
(1) Pimeloyl-[acyl-carrier protein] <=> 8-Amino-7-oxononanoate. Pimeloyl-[acyl-carrier protein] + L-Alanine <=> 8-Amino-7-oxononanoate + Acyl-carrier protein + CO2 (R10124, EC 2.3.1.47). Catalysed by 8-amino-7-oxononanoate synthase: SUN_0349.
(2) New starting compound: Pimeloyl-CoA <=> 8-Amino-7-oxononanoate. Pimeloyl-CoA + L-Alanine <=> 8-Amino-7-oxononanoate + CoA + CO2 (R03210, EC 2.3.1.47). Catalysed by 8-amino-7-oxononanoate synthase: SUN_0349.
(3) 8-Amino-7-oxononanoate <=> 7,8-Diaminononanoate. S-Adenosyl-L-methionine + 8-Amino-7-oxononanoate <=> S-Adenosyl-4-methylthio-2-oxobutanoate + 7,8-Diaminononanoate (R03231, EC 2.6.1.62). Catalysed by adenosylmethionine---8-amino-7-oxononanoate aminotransferase: bioA (SUN_0618).
(4) 7,8-Diaminononanoate <=> Dethiobiotin. ATP + 7,8-Diaminononanoate + CO2 <=> ADP + Orthophosphate + Dethiobiotin (R03182, EC 6.3.3.3). Catalysed by dethiobiotin synthetase: SUN_2067.
(5) Dethiobiotin <=> Biotin. Dethiobiotin + Sulfur donor + 2 S-Adenosyl-L-methionine + 2 e- + 2 H+ <=> Biotin + 2 L-Methionine + 2 5'-Deoxyadenosine (R01078, EC 2.8.1.6). Catalysed by biotin synthase: bioB (SUN_0087).

## Molybdenum cofactor biosynthesis, GTP => molybdenum cofactor (module M00880, complete in this genome)
(1) GTP <=> (8S)-3',8-Cyclo-7,8-dihydroguanosine 5'-triphosphate. GTP + S-Adenosyl-L-methionine + Reduced acceptor <=> (8S)-3',8-Cyclo-7,8-dihydroguanosine 5'-triphosphate + 5'-Deoxyadenosine + L-Methionine + Acceptor (R09394, EC 4.1.99.22). Catalysed by GTP 3',8-cyclase: moaA (SUN_0211).
(2) (8S)-3',8-Cyclo-7,8-dihydroguanosine 5'-triphosphate <=> Precursor Z. (8S)-3',8-Cyclo-7,8-dihydroguanosine 5'-triphosphate + H2O <=> Precursor Z + Diphosphate (R11372, EC 4.6.1.17). Catalysed by cyclic pyranopterin monophosphate synthase: moaC (SUN_0070).
(3) Precursor Z <=> Molybdopterin. Precursor Z + 2 Thiocarboxy-[sulfur-carrier protein] <=> Molybdopterin + 2 Sulfur-carrier protein (R09395, EC 2.8.1.12). Catalysed by molybdopterin synthase catalytic subunit: SUN_0111.
(4) Molybdopterin <=> Adenylated molybdopterin. ATP + Molybdopterin <=> Diphosphate + Adenylated molybdopterin (R09726, EC 2.7.7.75). Catalysed by molybdopterin adenylyltransferase: SUN_1171.
(5) Adenylated molybdopterin <=> Molybdoenzyme molybdenum cofactor. Adenylated molybdopterin + Molybdate <=> Molybdoenzyme molybdenum cofactor + AMP + H2O (R09735, EC 2.10.1.1). Catalysed by molybdopterin molybdotransferase: SUN_0112, moeA (SUN_0216).

## Menaquinone biosynthesis, modified futalosine pathway (module M00931, complete in this genome)
(1) Chorismate <=> 3-[(1-Carboxyvinyl)oxy]benzoate. Chorismate <=> 3-[(1-Carboxyvinyl)oxy]benzoate + H2O (R10666, EC 4.2.1.151). Catalysed by chorismate dehydratase: SUN_0109.
(2) 3-[(1-Carboxyvinyl)oxy]benzoate <=> 6-Amino-6-deoxyfutalosine. S-Adenosyl-L-methionine + 3-[(1-Carboxyvinyl)oxy]benzoate + H2O <=> 6-Amino-6-deoxyfutalosine + L-Methionine + HCO3- (R10667, EC 2.5.1.120). Catalysed by aminodeoxyfutalosine synthase: SUN_0538.
(3) 6-Amino-6-deoxyfutalosine <=> Dehypoxanthine futalosine. 6-Amino-6-deoxyfutalosine + H2O <=> Dehypoxanthine futalosine + Adenine (R10668, EC 3.2.2.30). Catalysed by adenosylhomocysteine/aminodeoxyfutalosine nucleosidase: pfs (SUN_1755).
(4) Dehypoxanthine futalosine <=> Cyclic dehypoxanthine futalosine. Dehypoxanthine futalosine + S-Adenosyl-L-methionine <=> Cyclic dehypoxanthine futalosine + 5'-Deoxyadenosine + L-Methionine (R08588, EC 1.21.98.1). Catalysed by cyclic dehypoxanthinyl futalosine synthase: SUN_1917.
(5) Cyclic dehypoxanthine futalosine <=> 1,4-Dihydroxy-6-naphthoate. Cyclic dehypoxanthine futalosine <=> 1,4-Dihydroxy-6-naphthoate + Glycerone (R08589, EC 4.1.99.29). Catalysed by 5,8-dihydroxy-2-naphthoate synthase: SUN_0081.

## Adenine ribonucleotide biosynthesis, IMP => ADP,ATP (module M00049, complete in this genome)
(1) IMP <=> N6-(1,2-Dicarboxyethyl)-AMP. GTP + IMP + L-Aspartate <=> GDP + Orthophosphate + N6-(1,2-Dicarboxyethyl)-AMP (R01135, EC 6.3.4.4). Catalysed by adenylosuccinate synthase: purA (SUN_0174).
(2) N6-(1,2-Dicarboxyethyl)-AMP <=> AMP. N6-(1,2-Dicarboxyethyl)-AMP <=> Fumarate + AMP (R01083, EC 4.3.2.2). Catalysed by adenylosuccinate lyase: SUN_2371.
(3) AMP <=> ADP. ATP + AMP <=> 2 ADP (R00127, EC 2.7.4.3). Catalysed by adenylate kinase: SUN_0411, SUN_1507.
(4) ADP <=> ATP. ATP + NDP <=> ADP + Nucleoside triphosphate (R00331, EC 2.7.4.6). Catalysed by nucleoside-diphosphate kinase: ndk.

## CMP-KDO biosynthesis, ribulose-5P => CMP-KDO (module M00063, complete in this genome)
(1) D-Ribulose 5-phosphate <=> D-Arabinose 5-phosphate. D-Arabinose 5-phosphate <=> D-Ribulose 5-phosphate (R01530, EC 5.3.1.13). Catalysed by arabinose-5-phosphate isomerase: SUN_2364.
(2) D-Arabinose 5-phosphate <=> 3-Deoxy-D-manno-octulosonate 8-phosphate. 3-Deoxy-D-manno-octulosonate 8-phosphate + Orthophosphate <=> Phosphoenolpyruvate + D-Arabinose 5-phosphate + H2O (R03254, EC 2.5.1.55). Catalysed by 2-dehydro-3-deoxyphosphooctonate aldolase (KDO 8-P synthase): kdsA (SUN_1920).
(3) 3-Deoxy-D-manno-octulosonate 8-phosphate <=> 3-Deoxy-D-manno-octulosonate. 3-Deoxy-D-manno-octulosonate 8-phosphate + H2O <=> 3-Deoxy-D-manno-octulosonate + Orthophosphate (R03350, EC 3.1.3.45). Catalysed by 3-deoxy-D-manno-octulosonate 8-phosphate phosphatase (KDO 8-P phosphatase): SUN_1226.
(4) 3-Deoxy-D-manno-octulosonate <=> CMP-3-deoxy-D-manno-octulosonate. CTP + 3-Deoxy-D-manno-octulosonate <=> Diphosphate + CMP-3-deoxy-D-manno-octulosonate (R03351, EC 2.7.7.38). Catalysed by 3-deoxy-manno-octulosonate cytidylyltransferase (CMP-KDO synthetase): kdsB (SUN_1670).

## Leucine biosynthesis, 2-oxoisovalerate => 2-oxoisocaproate (module M00432, complete in this genome)
(1) 3-Methyl-2-oxobutanoic acid + Acetyl-CoA <=> alpha-Isopropylmalate. alpha-Isopropylmalate + CoA <=> Acetyl-CoA + 3-Methyl-2-oxobutanoic acid + H2O (R01213, EC 2.3.3.13). Catalysed by 2-isopropylmalate synthase: leuA (SUN_1956).
(2) alpha-Isopropylmalate => (2R,3S)-3-Isopropylmalate. alpha-Isopropylmalate <=> 2-Isopropylmaleate + H2O (R03968, EC 4.2.1.33). Catalysed by 3-isopropylmalate/(R)-2-methylmalate dehydratase large subunit: leuC (SUN_0147); 3-isopropylmalate/(R)-2-methylmalate dehydratase small subunit: leuD (SUN_1706). Then: (2R,3S)-3-Isopropylmalate <=> 2-Isopropylmaleate + H2O (R04001, EC 4.2.1.33). Catalysed by 3-isopropylmalate/(R)-2-methylmalate dehydratase large subunit: leuC; 3-isopropylmalate/(R)-2-methylmalate dehydratase small subunit: leuD.
(3) (2R,3S)-3-Isopropylmalate <=> 4-Methyl-2-oxopentanoate. (2R,3S)-3-Isopropylmalate + NAD+ <=> (2S)-2-Isopropyl-3-oxosuccinate + NADH + H+ (R04426, EC 1.1.1.85). Catalysed by 3-isopropylmalate dehydrogenase: leuB (SUN_1705). Then: 4-Methyl-2-oxopentanoate + CO2 <=> (2S)-2-Isopropyl-3-oxosuccinate (R01652). Non-enzymatic.

## Pyruvate oxidation, pyruvate => acetyl-CoA (module M00307, complete in this genome)
(1) Pyruvate + Thiamin diphosphate => 2-(alpha-Hydroxyethyl)thiamine diphosphate. Pyruvate + Thiamin diphosphate <=> 2-(alpha-Hydroxyethyl)thiamine diphosphate + CO2 (R00014, EC 1.2.4.1, 2.2.1.6). Catalysed by pyruvate dehydrogenase E1 component subunit alpha: SUN_0970; pyruvate dehydrogenase E1 component subunit beta: SUN_0971; acetolactate synthase I/II/III large subunit: ilvI, SUN_2140; acetolactate synthase I/III small subunit: ilvH.
(2) 2-(alpha-Hydroxyethyl)thiamine diphosphate + Enzyme N6-(lipoyl)lysine <=> [Dihydrolipoyllysine-residue acetyltransferase] S-acetyldihydrolipoyllysine + Thiamin diphosphate (R03270, EC 1.2.4.1). Catalysed by pyruvate dehydrogenase E1 component subunit alpha: SUN_0970; pyruvate dehydrogenase E1 component subunit beta: SUN_0971.
(3) [Dihydrolipoyllysine-residue acetyltransferase] S-acetyldihydrolipoyllysine => Acetyl-CoA + Enzyme N6-(dihydrolipoyl)lysine. Acetyl-CoA + Enzyme N6-(dihydrolipoyl)lysine <=> CoA + [Dihydrolipoyllysine-residue acetyltransferase] S-acetyldihydrolipoyllysine (R02569, EC 2.3.1.12). Catalysed by pyruvate dehydrogenase E2 component (dihydrolipoyllysine-residue acetyltransferase): SUN_0968, SUN_1209.
Alternative to steps 1-3: Pyruvate <=> Acetyl-CoA. Pyruvate + CoA + NAD+ <=> Acetyl-CoA + CO2 + NADH + H+ (R00209, EC 1.2.1.104). Catalysed by pyruvate dehydrogenase E1 component subunit alpha: SUN_0970; pyruvate dehydrogenase E1 component subunit beta: SUN_0971; dihydrolipoyl dehydrogenase: SUN_1208; pyruvate dehydrogenase E2 component (dihydrolipoyllysine-residue acetyltransferase): SUN_0968, SUN_1209. Alternatively: 2 Reduced ferredoxin + Acetyl-CoA + CO2 + 2 H+ <=> 2 Oxidized ferredoxin + Pyruvate + CoA (R01196, EC 1.2.7.1, 1.2.7.11). Catalysed by pyruvate ferredoxin oxidoreductase alpha subunit: porA (SUN_0200); pyruvate ferredoxin oxidoreductase beta subunit: porB (SUN_0201); pyruvate ferredoxin oxidoreductase delta subunit: porD (SUN_0199); pyruvate ferredoxin oxidoreductase gamma subunit: porC (SUN_0198); 2-oxoglutarate/2-oxoacid ferredoxin oxidoreductase subunit alpha: SUN_0579; 2-oxoglutarate/2-oxoacid ferredoxin oxidoreductase subunit beta: SUN_0580. Alternatively: Pyruvate + CoA + Oxidized flavodoxin <=> Acetyl-CoA + CO2 + Reduced flavodoxin (R10866, EC 1.2.8.1). Catalysed by pyruvate synthase (flavodoxin) subunit B: porB; pyruvate synthase (flavodoxin) subunit C: porC; pyruvate synthase (flavodoxin) subunit D: porD.
(4) Enzyme N6-(dihydrolipoyl)lysine <=> Enzyme N6-(lipoyl)lysine. Reaction R07618 (SUN_1208), as in step 6 of module M00009.

## dTDP-L-Rha biosynthesis, Glc-1P => dTDP-L-Rha (module M00793, complete in this genome)
(1) D-Glucose 1-phosphate <=> dTDP-glucose. dTTP + D-Glucose 1-phosphate <=> Diphosphate + dTDP-glucose (R02328, EC 2.7.7.24). Catalysed by glucose-1-phosphate thymidylyltransferase: SUN_1554.
(2) dTDP-glucose <=> dTDP-4-oxo-6-deoxy-D-glucose. dTDP-glucose <=> dTDP-4-oxo-6-deoxy-D-glucose + H2O (R06513, EC 4.2.1.46). Catalysed by dTDP-glucose 4,6-dehydratase: SUN_1552, SUN_1714.
(3) dTDP-4-oxo-6-deoxy-D-glucose <=> dTDP-4-dehydro-beta-L-rhamnose (R06514, EC 5.1.3.13). Catalysed by dTDP-4-dehydrorhamnose 3,5-epimerase: rfbC (SUN_1716).
(4) dTDP-4-dehydro-beta-L-rhamnose <=> dTDP-L-rhamnose. dTDP-L-rhamnose + NADP+ <=> dTDP-4-dehydro-beta-L-rhamnose + NADPH + H+ (R02777, EC 1.1.1.133). Catalysed by dTDP-4-dehydrorhamnose reductase: rfbD (SUN_1715).

## Proline biosynthesis, glutamate => proline (module M00015, complete in this genome)
(1) L-Glutamate <=> L-Glutamyl 5-phosphate. ATP + L-Glutamate <=> ADP + L-Glutamyl 5-phosphate (R00239, EC 2.7.2.11). Catalysed by glutamate 5-kinase: SUN_1781.
(2) L-Glutamyl 5-phosphate <=> L-Glutamate 5-semialdehyde. L-Glutamate 5-semialdehyde + Orthophosphate + NADP+ <=> L-Glutamyl 5-phosphate + NADPH + H+ (R03313, EC 1.2.1.41). Catalysed by glutamate-5-semialdehyde dehydrogenase: proA (SUN_1760).
(3) L-Glutamate 5-semialdehyde <=> (S)-1-Pyrroline-5-carboxylate. L-Glutamate 5-semialdehyde <=> (S)-1-Pyrroline-5-carboxylate + H2O (R03314). Non-enzymatic.
(4) (S)-1-Pyrroline-5-carboxylate <=> L-Proline. L-Proline + NADP+ <=> (S)-1-Pyrroline-5-carboxylate + NADPH + H+ (R01251, EC 1.5.1.2). Catalysed by pyrroline-5-carboxylate reductase: proC (SUN_1761).

## Phosphatidylethanolamine (PE) biosynthesis, PA => PS => PE (module M00093, complete in this genome)
(1) Phosphatidate <=> CDP-diacylglycerol. CTP + Phosphatidate <=> Diphosphate + CDP-diacylglycerol (R01799, EC 2.7.7.41). Catalysed by phosphatidate cytidylyltransferase: SUN_0145.
(2) CDP-diacylglycerol <=> Phosphatidylserine. CDP-diacylglycerol + L-Serine <=> CMP + Phosphatidylserine (R01800, EC 2.7.8.8). Catalysed by CDP-diacylglycerol---serine O-phosphatidyltransferase: SUN_1954, SUN_2216.
(3) Phosphatidylserine <=> Phosphatidylethanolamine. Phosphatidylserine <=> Phosphatidylethanolamine + CO2 (R02055, EC 4.1.1.65). Catalysed by phosphatidylserine decarboxylase: SUN_0883, SUN_0887, SUN_1079.

## Arginine biosynthesis, ornithine => arginine (module M00844, complete in this genome)
(1) Carbamoyl phosphate + L-Ornithine <=> L-Citrulline. Carbamoyl phosphate + L-Ornithine <=> Orthophosphate + L-Citrulline (R01398, EC 2.1.3.3). Catalysed by ornithine carbamoyltransferase: argF (SUN_2090).
(2) L-Citrulline + L-Aspartate <=> N-(L-Arginino)succinate. ATP + L-Citrulline + L-Aspartate <=> AMP + Diphosphate + N-(L-Arginino)succinate (R01954, EC 6.3.4.5). Catalysed by argininosuccinate synthase: argG (SUN_1685).
(3) N-(L-Arginino)succinate <=> L-Arginine + Fumarate. N-(L-Arginino)succinate <=> Fumarate + L-Arginine (R01086, EC 4.3.2.1). Catalysed by argininosuccinate lyase: argH (SUN_0544).

## GDP-6-deoxy-Tal biosynthesis, GDP-Man => GDP-6-deoxy-Tal (module M01019, complete in this genome)
(1) GDP-mannose <=> GDP-4-dehydro-6-deoxy-D-mannose. GDP-mannose <=> GDP-4-dehydro-6-deoxy-D-mannose + H2O (R00888, EC 4.2.1.47). Catalysed by GDPmannose 4,6-dehydratase: gmd (SUN_0342).
(2) GDP-4-dehydro-6-deoxy-D-mannose <=> GDP-6-deoxy-D-talose. GDP-6-deoxy-D-talose + NAD+ <=> GDP-4-dehydro-6-deoxy-D-mannose + NADH + H+ (R03396, EC 1.1.1.135). Catalysed by GDP-6-deoxy-D-talose 4-dehydrogenase: SUN_0343. Alternatively: GDP-6-deoxy-D-talose + NADP+ <=> GDP-4-dehydro-6-deoxy-D-mannose + NADPH + H+ (R03398, EC 1.1.1.135). Catalysed by GDP-6-deoxy-D-talose 4-dehydrogenase: SUN_0343.

## Cysteine biosynthesis, serine => cysteine (module M00021, complete in this genome)
(1) L-Serine <=> O-Acetyl-L-serine. L-Serine + Acetyl-CoA <=> O-Acetyl-L-serine + CoA (R00586, EC 2.3.1.30). Catalysed by serine O-acetyltransferase: SUN_1361, SUN_1548.
(2) O-Acetyl-L-serine + Hydrogen sulfide <=> L-Cysteine. O-Acetyl-L-serine + Hydrogen sulfide <=> L-Cysteine + Acetate (R00897, EC 2.5.1.47). Catalysed by cysteine synthase: SUN_0388.

## Phosphate acetyltransferase-acetate kinase pathway, acetyl-CoA => acetate (module M00579, complete in this genome)
(1) Acetyl-CoA <=> Acetyl phosphate. Acetyl-CoA + Orthophosphate <=> CoA + Acetyl phosphate (R00230, EC 2.3.1.8). Catalysed by phosphate acetyltransferase: pta (SUN_1995).
(2) Acetyl phosphate <=> Acetate. ATP + Acetate <=> ADP + Acetyl phosphate (R00315, EC 2.7.2.1). Catalysed by acetate kinase: SUN_1996.

## Reductive citrate cycle (Arnon-Buchanan cycle) (module M00173, partly present)
(1) Acetyl-CoA <=> Pyruvate. Reaction R01196 (porA, porB, porD, porC, SUN_0579, SUN_0580), as in the alternative to steps 1-3 of module M00307. Alternatively: Reaction R10866 (porB, porC, porD), as in the alternative to steps 1-3 of module M00307.
(2) Pyruvate <=> Phosphoenolpyruvate. ATP + Pyruvate + H2O <=> AMP + Phosphoenolpyruvate + Orthophosphate (R00199, EC 2.7.9.2). Catalysed by pyruvate, water dikinase: ppsA (SUN_1214).
(3) Phosphoenolpyruvate <=> Oxaloacetate. Reaction R00345. No gene is listed for this step.
Alternative to steps 2-3: Pyruvate <=> Oxaloacetate. ATP + Pyruvate + HCO3- <=> ADP + Orthophosphate + Oxaloacetate (R00344, EC 6.4.1.1). Catalysed by pyruvate carboxylase subunit B: SUN_1433.
(4) Oxaloacetate <=> (S)-Malate. Reaction R00342 (SUN_0571, SUN_0572), as in step 10 of module M00009.
(5) (S)-Malate <=> Fumarate. Reaction R01082 (SUN_0573, SUN_0574, fumC), as in step 9 of module M00009.
(6) Fumarate <=> Succinate. Reaction R02164 (SUN_0413, SUN_1200, SUN_1201, SUN_1202, SUN_0414, SUN_0412), as in step 8 of module M00009.
(7) Succinate <=> Succinyl-CoA. Reaction R00405 (sucD, sucC), as in step 7 of module M00009.
(8) Succinyl-CoA <=> 2-Oxoglutarate. Reaction R01197 (SUN_0579, SUN_0580, SUN_0578, SUN_0581), as in the alternative to steps 4-5 of module M00009.
(9) 2-Oxoglutarate <=> Isocitrate. Reaction R00267 (SUN_0570), as in step 3 of module M00009.
(10) Isocitrate <=> cis-Aconitate. Reaction R01900 (acnB), as in step 2 of module M00009.
(11) cis-Aconitate <=> Citrate. Reaction R01325 (acnB), as in step 2 of module M00009.
(12) Citrate <=> (3S)-Citryl-CoA. Reaction R01322. No gene is listed for this step.
(13) (3S)-Citryl-CoA <=> Oxaloacetate + Acetyl-CoA. Reaction R00354. No gene is listed for this step.
Alternative to steps 12-13: Citrate <=> Acetyl-CoA. ATP + Citrate + CoA <=> ADP + Orthophosphate + Acetyl-CoA + Oxaloacetate (R00352, EC 2.3.3.8). Catalysed by ATP-citrate lyase alpha-subunit: SUN_0542; ATP-citrate lyase beta-subunit: SUN_0541.

## De novo purine biosynthesis, PRPP + glutamine => IMP (module M00048, partly present)
(1) 5-Phospho-alpha-D-ribose 1-diphosphate + L-Glutamine <=> 5-Phosphoribosylamine. 5-Phosphoribosylamine + Diphosphate + L-Glutamate <=> L-Glutamine + 5-Phospho-alpha-D-ribose 1-diphosphate + H2O (R01072, EC 2.4.2.14). Catalysed by amidophosphoribosyltransferase: purF (SUN_0236).
(2) 5-Phosphoribosylamine <=> 5'-Phosphoribosylglycinamide. ATP + 5-Phosphoribosylamine + Glycine <=> ADP + Orthophosphate + 5'-Phosphoribosylglycinamide (R04144, EC 6.3.4.13). Catalysed by phosphoribosylamine---glycine ligase: purD (SUN_1891).
(3) 5'-Phosphoribosylglycinamide <=> 5'-Phosphoribosyl-N-formylglycinamide. 10-Formyltetrahydrofolate + 5'-Phosphoribosylglycinamide <=> Tetrahydrofolate + 5'-Phosphoribosyl-N-formylglycinamide (R04325, EC 2.1.2.2). Catalysed by phosphoribosylglycinamide formyltransferase 1: purN (SUN_0159). Alternatively: Formate + ATP + 5'-Phosphoribosylglycinamide <=> ADP + Orthophosphate + 5'-Phosphoribosyl-N-formylglycinamide (R06974, EC 6.3.1.21). Catalysed by phosphoribosylglycinamide formyltransferase 2: purT (SUN_0155).
(4) 5'-Phosphoribosyl-N-formylglycinamide <=> 2-(Formamido)-N1-(5'-phosphoribosyl)acetamidine. ATP + 5'-Phosphoribosyl-N-formylglycinamide + L-Glutamine + H2O <=> ADP + Orthophosphate + 2-(Formamido)-N1-(5'-phosphoribosyl)acetamidine + L-Glutamate (R04463, EC 6.3.5.3). Catalysed by phosphoribosylformylglycinamidine synthase subunit PurS: SUN_1462; phosphoribosylformylglycinamidine synthase subunit PurQ / glutaminase: SUN_1463; phosphoribosylformylglycinamidine synthase subunit PurL: SUN_1565.
(5) 2-(Formamido)-N1-(5'-phosphoribosyl)acetamidine <=> Aminoimidazole ribotide. ATP + 2-(Formamido)-N1-(5'-phosphoribosyl)acetamidine <=> ADP + Orthophosphate + Aminoimidazole ribotide (R04208, EC 6.3.3.1). Catalysed by phosphoribosylformylglycinamidine cyclo-ligase: purM (SUN_2360).
(6) Aminoimidazole ribotide <=> 5-Carboxyamino-1-(5-phospho-D-ribosyl)imidazole. Reaction R07404. No gene is listed for this step.
(7) 5-Carboxyamino-1-(5-phospho-D-ribosyl)imidazole <=> 1-(5-Phospho-D-ribosyl)-5-amino-4-imidazolecarboxylate (R07405, EC 5.4.99.18). Catalysed by 5-(carboxyamino)imidazole ribonucleotide mutase: purE (SUN_0356).
(8) 1-(5-Phospho-D-ribosyl)-5-amino-4-imidazolecarboxylate <=> 1-(5'-Phosphoribosyl)-5-amino-4-(N-succinocarboxamide)-imidazole. ATP + 1-(5-Phospho-D-ribosyl)-5-amino-4-imidazolecarboxylate + L-Aspartate <=> ADP + Orthophosphate + 1-(5'-Phosphoribosyl)-5-amino-4-(N-succinocarboxamide)-imidazole (R04591, EC 6.3.2.6). Catalysed by phosphoribosylaminoimidazole-succinocarboxamide synthase: purC (SUN_1461).
(9) 1-(5'-Phosphoribosyl)-5-amino-4-(N-succinocarboxamide)-imidazole <=> 1-(5'-Phosphoribosyl)-5-amino-4-imidazolecarboxamide. 1-(5'-Phosphoribosyl)-5-amino-4-(N-succinocarboxamide)-imidazole <=> Fumarate + 1-(5'-Phosphoribosyl)-5-amino-4-imidazolecarboxamide (R04559, EC 4.3.2.2). Catalysed by adenylosuccinate lyase: SUN_2371.
(10) 1-(5'-Phosphoribosyl)-5-amino-4-imidazolecarboxamide <=> 1-(5'-Phosphoribosyl)-5-formamido-4-imidazolecarboxamide. 10-Formyltetrahydrofolate + 1-(5'-Phosphoribosyl)-5-amino-4-imidazolecarboxamide <=> Tetrahydrofolate + 1-(5'-Phosphoribosyl)-5-formamido-4-imidazolecarboxamide (R04560, EC 2.1.2.3). Catalysed by phosphoribosylaminoimidazolecarboxamide formyltransferase / IMP cyclohydrolase: purH (SUN_1564).
(11) 1-(5'-Phosphoribosyl)-5-formamido-4-imidazolecarboxamide <=> IMP. IMP + H2O <=> 1-(5'-Phosphoribosyl)-5-formamido-4-imidazolecarboxamide (R01127, EC 3.5.4.10). Catalysed by phosphoribosylaminoimidazolecarboxamide formyltransferase / IMP cyclohydrolase: purH.

## Tetrahydrofolate biosynthesis, GTP => THF (module M00126, partly present)
(1) GTP <=> Formamidopyrimidine nucleoside triphosphate. Reaction R00428 (SUN_0009, SUN_0360), as in step 1 of module M00988.
(2) Formamidopyrimidine nucleoside triphosphate <=> 2,5-Diaminopyrimidine nucleoside triphosphate. Reaction R05046 (SUN_0009, SUN_0360), as in step 2 of module M00988.
(3) 2,5-Diaminopyrimidine nucleoside triphosphate <=> 2,5-Diamino-6-(5'-triphosphoryl-3',4'-trihydroxy-2'-oxopentyl)-amino-4-oxopyrimidine. Reaction R05048 (SUN_0009, SUN_0360), as in step 3 of module M00988.
(4) 2,5-Diamino-6-(5'-triphosphoryl-3',4'-trihydroxy-2'-oxopentyl)-amino-4-oxopyrimidine <=> 7,8-Dihydroneopterin 3'-triphosphate. Reaction R04639 (SUN_0009, SUN_0360), as in step 4 of module M00988.
(5) 7,8-Dihydroneopterin 3'-triphosphate <=> Dihydroneopterin phosphate. Reaction R04638. No gene is listed for this step.
(6) Dihydroneopterin phosphate <=> 7,8-Dihydroneopterin. Reaction R04621. No gene is listed for this step.
Alternative to steps 5-6: 7,8-Dihydroneopterin 3'-triphosphate <=> 7,8-Dihydroneopterin. 7,8-Dihydroneopterin 3'-triphosphate + 3 H2O <=> 7,8-Dihydroneopterin + 3 Orthophosphate (R04620, EC 3.1.3.1). Catalysed by alkaline phosphatase: SUN_0543.
(7) 7,8-Dihydroneopterin <=> 6-(Hydroxymethyl)-7,8-dihydropterin. 7,8-Dihydroneopterin <=> Glycolaldehyde + 6-(Hydroxymethyl)-7,8-dihydropterin (R03504, EC 4.1.2.25). Catalysed by 7,8-dihydroneopterin aldolase/epimerase/oxygenase: SUN_1982.
(8) 6-(Hydroxymethyl)-7,8-dihydropterin <=> 6-Hydroxymethyl-7,8-dihydropterin diphosphate. ATP + 6-(Hydroxymethyl)-7,8-dihydropterin <=> AMP + 6-Hydroxymethyl-7,8-dihydropterin diphosphate (R03503, EC 2.7.6.3). Catalysed by 2-amino-4-hydroxy-6-hydroxymethyldihydropteridine diphosphokinase: SUN_1040.
(9) From the product of step 7: 6-(Hydroxymethyl)-7,8-dihydropterin <=> Dihydropteroate. 6-(Hydroxymethyl)-7,8-dihydropterin + 4-Aminobenzoate <=> Dihydropteroate + H2O (R03066, EC 2.5.1.15). Catalysed by dihydropteroate synthase: SUN_0459.
(10) From the product of step 8: 6-Hydroxymethyl-7,8-dihydropterin diphosphate <=> Dihydropteroate. 6-Hydroxymethyl-7,8-dihydropterin diphosphate + 4-Aminobenzoate <=> Diphosphate + Dihydropteroate (R03067, EC 2.5.1.15). Catalysed by dihydropteroate synthase: SUN_0459.
(11) Dihydropteroate <=> Dihydrofolate. ATP + Dihydropteroate + L-Glutamate <=> ADP + Orthophosphate + Dihydrofolate (R02237, EC 6.3.2.12, 6.3.2.17). Catalysed by dihydrofolate synthase / folylpolyglutamate synthase: folC (SUN_2042).
(12) Dihydrofolate <=> Tetrahydrofolate. Reaction R00936 or R00939. No gene is listed for this step.

## KDO2-lipid A biosynthesis, Raetz pathway, LpxL-LpxM type (module M00060, partly present)
(1) UDP-N-acetyl-alpha-D-glucosamine <=> UDP-3-O-(3-hydroxytetradecanoyl)-N-acetylglucosamine. (3R)-3-Hydroxytetradecanoyl-[acyl-carrier protein] + UDP-N-acetyl-alpha-D-glucosamine <=> Acyl-carrier protein + UDP-3-O-(3-hydroxytetradecanoyl)-N-acetylglucosamine (R04567, EC 2.3.1.129). Catalysed by UDP-N-acetylglucosamine acyltransferase: lpxA (SUN_1111).
(2) UDP-3-O-(3-hydroxytetradecanoyl)-N-acetylglucosamine <=> UDP-3-O-(3-hydroxytetradecanoyl)-D-glucosamine. UDP-3-O-(3-hydroxytetradecanoyl)-N-acetylglucosamine + H2O <=> UDP-3-O-(3-hydroxytetradecanoyl)-D-glucosamine + Acetate (R04587, EC 3.5.1.108). Catalysed by UDP-3-O-[3-hydroxymyristoyl] N-acetylglucosamine deacetylase: SUN_1975.
(3) UDP-3-O-(3-hydroxytetradecanoyl)-D-glucosamine <=> UDP-2,3-bis(3-hydroxytetradecanoyl)glucosamine. UDP-3-O-(3-hydroxytetradecanoyl)-D-glucosamine + (3R)-3-Hydroxytetradecanoyl-[acyl-carrier protein] <=> UDP-2,3-bis(3-hydroxytetradecanoyl)glucosamine + Acyl-carrier protein (R04550, EC 2.3.1.191). Catalysed by UDP-3-O-[3-hydroxymyristoyl] glucosamine N-acyltransferase: lpxD (SUN_1821).
(4) UDP-2,3-bis(3-hydroxytetradecanoyl)glucosamine <=> Lipid X. UDP-2,3-bis(3-hydroxytetradecanoyl)glucosamine + H2O <=> UMP + Lipid X (R04549, EC 3.6.1.54). Catalysed by UDP-2,3-diacylglucosamine hydrolase: SUN_1300.
(5) UDP-2,3-bis(3-hydroxytetradecanoyl)glucosamine + Lipid X <=> Lipid A disaccharide. UDP-2,3-bis(3-hydroxytetradecanoyl)glucosamine + Lipid X <=> UDP + Lipid A disaccharide (R04606, EC 2.4.1.182). Catalysed by lipid-A-disaccharide synthase: lpxB (SUN_1114).
(6) Lipid A disaccharide <=> 2,3,2'3'-Tetrakis(3-hydroxytetradecanoyl)-D-glucosaminyl-1,6-beta-D-glucosamine 1,4'-bisphosphate. ATP + Lipid A disaccharide <=> ADP + 2,3,2'3'-Tetrakis(3-hydroxytetradecanoyl)-D-glucosaminyl-1,6-beta-D-glucosamine 1,4'-bisphosphate (R04657, EC 2.7.1.130). Catalysed by tetraacyldisaccharide 4'-kinase: SUN_1629.
